One subsystem of KBase model GCF_000064305.2, a genome-scale metabolic model of Flavobacterium psychrophilum JIP02/86: 10 reactions.
The model file names no subsystems; reactions are grouped by the subsystem or pathway that their identifiers have in BiGG, VMH, KEGG or MetaCyc, so a group may be only a fragment of its pathway.

reaction | equation | compartment | EC | gene rule | PMID
LPS heptose kinase I (LPS core synthesis) | ATP + heptosyl-heptosyl-kdo2-lipidA -> ADP + 4 H+ + phospho-heptosyl-heptosyl-kdo2-lipidA | cytosol | - | - | -
heptosyltransferase III (LPS core synthesis) | ADP-L-glycero-D-manno-heptose + phospho-heptosyl-heptosyl-kdo2-lipidA -> ADP + heptosyl-phospho-heptosyl-heptosyl-kdo2-lipidA | cytosol | - | - | -
LPS heptose kinase II (LPS core synthesis) | ATP + heptosyl-phospho-heptosyl-heptosyl-kdo2-lipidA -> ADP + H+ + phospho-heptosyl-phospho-heptosyl-heptosyl-kdo2-lipidA | cytosol | - | - | -
3-deoxy-D-manno-octulosonic acid transferase III (LPS core biosynthesis) | CMP-KDO + phospho-heptosyl-phospho-heptosyl-heptosyl-kdo2-lipidA -> CMP + H+ + kdo-phospho-heptosyl-phospho-heptosyl-heptosyl-kdo2-lipidA | cytosol | - | - | -
rhamnosyltransferase I (LPS core biosynthesis) | 4 H+ + dTDP-rhamnose + kdo-phospho-heptosyl-phospho-heptosyl-heptosyl-kdo2-lipidA -> dTDP + inner core oligosaccharide lipid A | cytosol | - | - | -
glucosyltransferase I (LPS core synthesis) | UDP-glucose + inner core oligosaccharide lipid A -> UDP + 4 H+ + glucosyl-inner core oligosaccharide lipid A | cytosol | - | - | -
galactosyltransferase I (LPS core synthesis) | UDP-glucose + glucosyl-inner core oligosaccharide lipid A -> UDP + galactosyl-glucosyl-inner core oligosaccharide lipid A | cytosol | - | - | -
glucosyltransferase II (LPS core synthesis) | UDP-glucose + galactosyl-glucosyl-inner core oligosaccharide lipid A -> UDP + glucosyl-galactosyl-glucosyl-inner core oligosaccharide lipid A | cytosol | - | - | -
glucosyltransferase III (LPS core synthesis) | UDP-glucose + glucosyl-galactosyl-glucosyl-inner core oligosaccharide lipid A -> UDP + glucosyl-glucosyl-galactosyl-glucosyl-inner core oligosaccharide lipid A | cytosol | - | - | -
heptosyltransferase IV (LPS core synthesis) | ADP-L-glycero-D-manno-heptose + glucosyl-glucosyl-galactosyl-glucosyl-inner core oligosaccharide lipid A -> ADP + core oligosaccharide lipid A | cytosol | - | - | -

Subsystem: Lipopolysaccharide Biosynthesis / Recycling